One subsystem of AGORA2 Escherichia coli MS 200 1, a genome-scale metabolic model of Escherichia coli MS 200 1, version 2.01: 20 reactions and 39 genes.

1. 2-Hydroxy-3-oxoadipate glyoxylate-lyase (carboxylating)
   2-Hydroxy-3-oxoadipate + Carbon dioxide ⇌ 2-Oxoglutarate + glyoxylate + proton  (cytosol)
   Genes: HMPREF9553_RS16105

2. glyoxalate carboligase, EC 4.1.1.47
   2 glyoxylate + proton → 2-Hydroxy-3-oxopropanoate + Carbon dioxide  (cytosol)
   Genes: WP_001298337.1 or HMPREF9553_RS01520
   MetaNetX MNXR2736

3. hydroxypyruvate isomerase, EC 5.3.1.22
   3-hydroxypyruvate ⇌ 2-Hydroxy-3-oxopropanoate  (cytosol)
   Genes: HMPREF9553_RS20135 or WP_000943566.1 or HMPREF9553_RS01525
   MetaNetX MNXR3014

4. tartronate semialdehyde reductase irreversible
   2-Hydroxy-3-oxopropanoate + proton + Nicotinamide adenine dinucleotide - reduced → D-glycerate + Nicotinamide adenine dinucleotide  (cytosol)
   Genes: (WP_000765829.1 or WP_001303675.1 or HMPREF9553_RS18565 or HMPREF9553_RS01530) or (HMPREF9553_RS01530 or HMPREF9553_RS18565 or WP_001303675.1 or WP_000765829.1)

5. Glycerate Kinase, EC 2.7.1.165, 2.7.1.31
   ATP + D-glycerate → D-Glycerate 2-phosphate + ADP + proton  (cytosol)
   Genes: HMPREF9553_RS00540 or WP_001296097.1 or HMPREF9553_RS08695
   KEGG R08572; MetaNetX MNXR100329

6. tartronate semialdehyde reductase, NADP, EC 1.1.1.60
   2-Hydroxy-3-oxopropanoate + proton + Nicotinamide adenine dinucleotide phosphate - reduced ⇌ D-glycerate + Nicotinamide adenine dinucleotide phosphate  (cytosol)
   Genes: (WP_000765829.1 or HMPREF9553_RS18565 or HMPREF9553_RS01530 or WP_001303675.1) or (WP_001303675.1 or HMPREF9553_RS18565 or HMPREF9553_RS01530 or WP_000765829.1)
   MetaNetX MNXR6034

7. Glyoxylate Oxidase
   glyoxylate + Water + Nicotinamide adenine dinucleotide → 2 proton + Nicotinamide adenine dinucleotide - reduced + oxalate(2-)  (cytosol)
   Genes: WP_000153502.1 or WP_000115979.1 or WP_000183978.1 or WP_001075696.1
   MetaNetX MNXR100304

8. Glyoxylate synthase, reversible, EC 2.3.3.9
   Coenzyme A + proton + L-malate ⇌ Acetyl-CoA + glyoxylate + Water  (cytosol)
   Genes: 749550.3.1512_44.peg or 749550.3.4011_45.peg
   MetaNetX MNXR3388

9. Formate Dehydrogenase, EC 1.2.1.2
   Formate + Nicotinamide adenine dinucleotide → Carbon dioxide + Nicotinamide adenine dinucleotide - reduced  (cytosol)
   Genes: HMPREF9553_RS20260 or (HMPREF9553_RS20245 or HMPREF9553_RS20250) or HMPREF9553_RS20255 or HMPREF9553_RS22420 or (HMPREF9553_RS10800 or HMPREF9553_RS10795) or HMPREF9553_RS10810 or HMPREF9553_RS10790
   Rhea 15988; KEGG R00519; MetaNetX MNXR99475

10. Glycolaldehyde dehydrogenase, EC 1.2.1.21
   glycolaldehyde + Water + Nicotinamide adenine dinucleotide ⇌ glycolate + 2 proton + Nicotinamide adenine dinucleotide - reduced  (cytosol)
   Genes: HMPREF9553_RS22305
   MetaNetX MNXR2565

11. Glycolate oxidase, EC 1.1.3.15
   glycolate + O2 → glyoxylate + Hydrogen peroxide  (cytosol)
   Genes: HMPREF9553_RS05115 and unknown gene
   Rhea 25314; KEGG R00475; MetaNetX MNXR100338

12. Glycolate oxidase, EC 1.1.3.15
   glycolate + Ubiquinone-8 → glyoxylate + Ubiquinol-8  (cytosol)
   Genes: HMPREF9553_RS05120 and HMPREF9553_RS05125 and HMPREF9553_RS05115
   MetaNetX MNXR55600

13. Glycolate oxidase, EC 1.1.3.15
   glycolate + Menaquinone 8 → glyoxylate + Menaquinol 8  (cytosol)
   Genes: HMPREF9553_RS05125 and HMPREF9553_RS05115 and HMPREF9553_RS05120
   MetaNetX MNXR69173

14. Glycolate oxidase, EC 1.1.3.15
   2-Demethylmenaquinone 8 + glycolate → 2-Demethylmenaquinol 8 + glyoxylate  (cytosol)
   Genes: HMPREF9553_RS05120 and HMPREF9553_RS05115 and HMPREF9553_RS05125
   MetaNetX MNXR69174

15. lacaldehyde reductase (S-propane-1,2-diol forming), EC 1.1.1.77
   proton + (S)-lactaldehyde + Nicotinamide adenine dinucleotide - reduced ⇌ (S)-propane-1,2-diol + Nicotinamide adenine dinucleotide  (cytosol)
   Genes: (HMPREF9553_RS19830 or WP_001541711.1) or (HMPREF9553_RS19830 or WP_001541711.1)
   Rhea 15936; KEGG R02258; MetaNetX MNXR95714

16. Phosphoglycolate Phosphatase, EC 3.1.3.18
   2-phosphonatoglycolate(3-) + Water → glycolate + hydrogenphosphate  (cytosol)
   Genes: WP_001031711.1 or HMPREF9553_RS09985
   MetaNetX MNXR4193

17. (R,R)-tartrate carboxy-lyase (D-glycerate-forming), irreversible
   proton + L-tartrate → Carbon dioxide + D-glycerate  (cytosol)
   Genes: HMPREF9553_RS0123970 and HMPREF9553_RS0123970

18. L(+)-tartrate dehydratase, EC 4.2.1.32
   L-tartrate → Water + Oxaloacetate  (cytosol)
   Genes: HMPREF9553_RS18855 or HMPREF9553_RS18860
   MetaNetX MNXR8544

19. tartrate dehydrogenase, EC 1.1.1.93
   Nicotinamide adenine dinucleotide + L-tartrate ⇌ proton + Nicotinamide adenine dinucleotide - reduced + Oxaloglycolate  (cytosol)
   Genes: (HMPREF9553_RS0123970 and HMPREF9553_RS0123970) or HMPREF9553_RS0123970
   MetaNetX MNXR93883

20. meso-Tartaric acid:NAD+ oxidoreductase, EC 1.1.1.93
   Nicotinamide adenine dinucleotide + meso-Tartrate ⇌ proton + Nicotinamide adenine dinucleotide - reduced + Oxaloglycolate  (cytosol)
   Genes: (HMPREF9553_RS0123970 and HMPREF9553_RS0123970) or HMPREF9553_RS0123970
   MetaNetX MNXR7120

Subsystem: Glyoxylate and dicarboxylate metabolism